One subsystem of 626523.3 (emmamglass/ProbioticsAndWomensHealth), a genome-scale metabolic model of Shuttleworthella satelles DSM 14600: 15 reactions and 23 genes.
The model file names no subsystems; reactions are grouped by the subsystem or pathway that their identifiers have in BiGG, VMH, KEGG or MetaCyc, so a group may be only a fragment of its pathway.
The model names genes by KEGG entries, such as rgn:RGna_12700. These are probably homologs, not this organism's own genes.

1. ATP:2-dehydro-3-deoxy-D-gluconate 6-phosphotransferase, EC 2.7.1.45
   ATP + 2-keto-3-deoxygluconate <-> 2-Dehydro-3-deoxy-D-galactonate 6-phosphate + ADP + H+  (cytosol)
   Genes: rgn:RGna_12700 or bfi:CIY_24150

2. 2-Deoxy-D-Ribose-5-Phosphate Acetaldehyde-Lyase (D-Glyceraldehyde-3-Phosphate-Forming), EC 4.1.2.4
   deoxyribose-5-phosphate <-> Glyceraldehyde3-phosphate + Acetaldehyde  (cytosol)
   Genes: tid:Thein_0176

3. Transketolase, EC 2.2.1.1
   D-Xylulose5-phosphate + alpha-D-Ribose 5-phosphate <-> Sedoheptulose7-phosphate + Glyceraldehyde3-phosphate  (cytosol)
   Genes: rum:CK1_17260 or bfi:CIY_06850

4. D-Fructose 6-phosphate:D-glyceraldehyde-3-phosphate glycolaldehyde transferase, EC 2.2.1.1
   D-Xylulose5-phosphate + D-Erythrose4-phosphate <-> Glyceraldehyde3-phosphate + 6-O-phosphonato-beta-D-fructofuranose  (cytosol)
   Genes: rum:CK1_17260 or bfi:CIY_06850

5. 2-Dehydro-3-Deoxy-D-Gluconate-6-Phosphate D-Glyceraldehyde-3-Phosphate-Lyase, EC 4.1.2.-, 4.1.2.14
   2-Keto-3-deoxy-6-phosphogluconate <-> Pyruvate + Glyceraldehyde3-phosphate  (cytosol)
   Genes: rgn:RGna_15170 or csci:HDCHBGLK_00713

6. Transaldolase, EC 2.2.1.2
   Glyceraldehyde3-phosphate + Sedoheptulose7-phosphate <-> D-fructose-6-phosphate + D-Erythrose4-phosphate  (cytosol)
   Genes: eel:EUBELI_00619

7. ATP:(R)-glycerate 2-phosphotransferase, EC 2.7.1.-, 2.7.1.165, 2.7.1.31
   Glycerate + ATP <-> 2-Phospho-D-glycerate + ADP + H+  (cytosol)
   Genes: rob:CK5_14120

8. 6-Phosphogluconolactonase, EC 3.1.1.31
   6-phospho-D-glucono-1-5-lactone + H2O <-> 6-Phospho-D-gluconate + H+  (cytosol)
   Genes: bfi:CIY_17330

9. Phosphogluconate Dehydrogenase (Decarboxylating), EC 1.1.1.351, 1.1.1.44
   NADP + 6-Phospho-D-gluconate <-> NADPH + CO2 + D-Ribulose5-phosphate  (cytosol)
   Genes: snu:SPNA45_01674

10. 5-phosphoribose isomerase, EC 5.3.1.6
   ribose-5-phosphate <-> D-Ribulose5-phosphate  (cytosol)
   Genes: arf:AR1Y2_0323 or rix:RO1_39560

11. Erythrose-4-Phosphate Epimerase, EC 5.1.3.1
   D-Ribulose5-phosphate <-> D-Xylulose5-phosphate  (cytosol)
   Genes: rho:RHOM_09980

12. Ribokinase, EC 2.7.1.15
   D-Ribose + ATP <-> ADP + H+ + ribose-5-phosphate  (cytosol)
   Genes: mbj:KQ51_01759 or pao:Pat9b_0005 or bhu:bhn_I2178 or psx:DR96_28 or tte:TTE0202

13. 5-phosphoribose pyrophosphorylase, EC 2.7.6.1
   ATP + ribose-5-phosphate <-> AMP + H+ + PRPP  (cytosol)
   Genes: rix:RO1_36680

14. Deoxyribokinase, EC 2.7.1.15
   ADP + H+ + deoxyribose-5-phosphate <-> Thyminose + ATP  (cytosol)
   Genes: mbj:KQ51_01759 or pao:Pat9b_0005 or bhu:bhn_I2178 or psx:DR96_28 or tte:TTE0202

15. Phosphoglucomutase, EC 5.4.2.2, 5.4.2.7
   Ribose 1-phosphate <-> alpha-D-Ribose 5-phosphate  (cytosol)
   Genes: pxv:FXF36_08475 or bpb:bpr_I1037 or salx:SALLE_v1c03860

Genes: rgn:RGna_12700, bfi:CIY_24150, tid:Thein_0176, rum:CK1_17260, bfi:CIY_06850, rob:CK5_14120, arf:AR1Y2_0323, rix:RO1_39560, bfi:CIY_17330, mbj:KQ51_01759, pao:Pat9b_0005, bhu:bhn_I2178, psx:DR96_28, tte:TTE0202, rgn:RGna_15170, csci:HDCHBGLK_00713, pxv:FXF36_08475, bpb:bpr_I1037, salx:SALLE_v1c03860, eel:EUBELI_00619, rix:RO1_36680, snu:SPNA45_01674, rho:RHOM_09980

Subsystem: Pentose phosphate pathway